# Metabolic pathways - Providencia sp. TYF-12 (part 2 of 5)
KEGG pathway prov01100
Organism: Providencia sp. TYF-12 (Prokaryotes > Bacteria > Enterobacteria > Providencia)
Genes are placed on KEGG's reference pathway by orthology. The organism may not use every step.
Only part of this genome's gene assignments is listed here.

## Ornithine biosynthesis, glutamate => ornithine (module M00028, complete in this genome)
(4) N-Acetyl-L-glutamate 5-semialdehyde <=> N-Acetylornithine. N-Acetylornithine + 2-Oxoglutarate <=> N-Acetyl-L-glutamate 5-semialdehyde + L-Glutamate (R02283, EC 2.6.1.11). Catalysed by acetylornithine/N-succinyldiaminopimelate aminotransferase: ABE954_01845.
(5) N-Acetylornithine <=> L-Ornithine. N-Acetylornithine + H2O <=> Acetate + L-Ornithine (R00669, EC 3.5.1.16). Catalysed by acetylornithine deacetylase: ABE954_17635.

## Pyrimidine ribonucleotide biosynthesis, UMP => UDP/UTP,CDP/CTP (module M00052, complete in this genome)
(1) UMP <=> UDP. ATP + UMP <=> ADP + UDP (R00158, EC 2.7.4.22). Catalysed by uridylate kinase: pyrH (ABE954_16845).
(2) UDP <=> UTP. ATP + UDP <=> ADP + UTP (R00156, EC 2.7.4.6). Catalysed by nucleoside-diphosphate kinase: ndk (ABE954_08210).
(3) UTP <=> CTP. ATP + UTP + Ammonia <=> ADP + Orthophosphate + CTP (R00571, EC 6.3.4.2). Catalysed by CTP synthase: pyrG (ABE954_05740). Alternatively: ATP + UTP + L-Glutamine + H2O <=> ADP + Orthophosphate + CTP + L-Glutamate (R00573, EC 6.3.4.2). Catalysed by CTP synthase: pyrG.
(4) CTP <=> CDP. ATP + CDP <=> ADP + CTP (R00570, EC 2.7.4.6). Catalysed by nucleoside-diphosphate kinase: ndk.

## ADP-LDmanHep biosynthesis, sedoheptulose-7P => ADP-LDmanHep (module M00064, complete in this genome)
(1) Sedoheptulose 7-phosphate <=> D-glycero-beta-D-manno-Heptose 7-phosphate (R05645, EC 5.3.1.28). Catalysed by D-sedoheptulose 7-phosphate isomerase: lpcA (ABE954_04665).
(2) D-glycero-beta-D-manno-Heptose 7-phosphate <=> D-glycero-beta-D-manno-Heptose 1,7-bisphosphate. ATP + D-glycero-beta-D-manno-Heptose 7-phosphate <=> ADP + D-glycero-beta-D-manno-Heptose 1,7-bisphosphate (R05646, EC 2.7.1.167). Catalysed by D-beta-D-heptose 7-phosphate kinase / D-beta-D-heptose 1-phosphate adenosyltransferase: hldE (ABE954_17540).
(3) D-glycero-beta-D-manno-Heptose 1,7-bisphosphate <=> D-glycero-beta-D-manno-Heptose 1-phosphate. D-glycero-beta-D-manno-Heptose 1,7-bisphosphate + H2O <=> D-glycero-beta-D-manno-Heptose 1-phosphate + Orthophosphate (R05647, EC 3.1.3.82). Catalysed by D-glycero-D-manno-heptose 1,7-bisphosphate phosphatase: gmhB (ABE954_16690).
(4) D-glycero-beta-D-manno-Heptose 1-phosphate <=> ADP-D-glycero-beta-D-manno-heptose. ATP + D-glycero-beta-D-manno-Heptose 1-phosphate <=> Diphosphate + ADP-D-glycero-beta-D-manno-heptose (R05644, EC 2.7.7.70). Catalysed by D-beta-D-heptose 7-phosphate kinase / D-beta-D-heptose 1-phosphate adenosyltransferase: hldE.
(5) ADP-D-glycero-beta-D-manno-heptose <=> ADP-L-glycero-beta-D-manno-heptose (R05176, EC 5.1.3.20). Catalysed by ADP-L-glycero-D-manno-heptose 6-epimerase: rfaD (ABE954_21505).

## Citrate cycle, second carbon oxidation, 2-oxoglutarate => oxaloacetate (module M00011, complete in this genome)
(1) 2-Oxoglutarate + Enzyme N6-(lipoyl)lysine => [Dihydrolipoyllysine-residue succinyltransferase] S-succinyldihydrolipoyllysine. 2-Oxoglutarate + Thiamin diphosphate <=> 3-Carboxy-1-hydroxypropyl-ThPP + CO2 (R00621, EC 1.2.4.2). Catalysed by 2-oxoglutarate dehydrogenase E1 component: sucA (ABE954_16165). Then: 3-Carboxy-1-hydroxypropyl-ThPP + Enzyme N6-(lipoyl)lysine <=> [Dihydrolipoyllysine-residue succinyltransferase] S-succinyldihydrolipoyllysine + Thiamin diphosphate (R03316, EC 1.2.4.2). Catalysed by 2-oxoglutarate dehydrogenase E1 component: sucA. Alternatively: 2-Oxoglutarate + Enzyme N6-(lipoyl)lysine <=> [Dihydrolipoyllysine-residue succinyltransferase] S-succinyldihydrolipoyllysine + CO2 (R01700, EC 1.2.4.2). Catalysed by 2-oxoglutarate dehydrogenase E1 component: sucA.
(2) [Dihydrolipoyllysine-residue succinyltransferase] S-succinyldihydrolipoyllysine => Succinyl-CoA + Enzyme N6-(dihydrolipoyl)lysine. Succinyl-CoA + Enzyme N6-(dihydrolipoyl)lysine <=> CoA + [Dihydrolipoyllysine-residue succinyltransferase] S-succinyldihydrolipoyllysine (R02570, EC 2.3.1.61). Catalysed by 2-oxoglutarate dehydrogenase E2 component (dihydrolipoamide succinyltransferase): odhB (ABE954_16160).
(3) Enzyme N6-(dihydrolipoyl)lysine <=> Enzyme N6-(lipoyl)lysine. Enzyme N6-(dihydrolipoyl)lysine + NAD+ <=> Enzyme N6-(lipoyl)lysine + NADH + H+ (R07618, EC 1.8.1.4). Catalysed by dihydrolipoyl dehydrogenase: lpdA (ABE954_07055).
(4) Succinyl-CoA <=> Succinate. ATP + Succinate + CoA <=> ADP + Orthophosphate + Succinyl-CoA (R00405, EC 6.2.1.5). Catalysed by succinyl-CoA synthetase alpha subunit: sucD (ABE954_16150); succinyl-CoA synthetase beta subunit: sucC (ABE954_16155).
(5) Succinate <=> Fumarate. Reaction R02164 (sdhA, sdhD, frdA, frdC, frdD), as in step 6 of module M00982.
(6) Fumarate <=> (S)-Malate. Reaction R01082 (fumC), as in step 7 of module M00982.
(7) (S)-Malate <=> Oxaloacetate. Reaction R00342 (mdh), as in step 8 of module M00982.

## Pentose phosphate pathway, oxidative phase, glucose-6P => ribulose-5P (module M00006, complete in this genome)
(1) beta-D-Glucose 6-phosphate <=> D-Glucono-1,5-lactone 6-phosphate. beta-D-Glucose 6-phosphate + NADP+ <=> D-Glucono-1,5-lactone 6-phosphate + NADPH + H+ (R02736, EC 1.1.1.363, 1.1.1.49). Catalysed by glucose-6-phosphate 1-dehydrogenase: zwf (ABE954_11915). Alternatively: beta-D-Glucose 6-phosphate + NAD+ <=> D-Glucono-1,5-lactone 6-phosphate + NADH + H+ (R10907, EC 1.1.1.363). Catalysed by glucose-6-phosphate 1-dehydrogenase: zwf.
(2) D-Glucono-1,5-lactone 6-phosphate <=> 6-Phospho-D-gluconate. D-Glucono-1,5-lactone 6-phosphate + H2O <=> 6-Phospho-D-gluconate (R02035, EC 3.1.1.31). Catalysed by 6-phosphogluconolactonase: pgl (ABE954_15990).
(3) 6-Phospho-D-gluconate <=> D-Ribulose 5-phosphate. 6-Phospho-D-gluconate + NADP+ <=> D-Ribulose 5-phosphate + CO2 + NADPH + H+ (R01528, EC 1.1.1.44). Catalysed by 6-phosphogluconate dehydrogenase: gndA (ABE954_15680). Alternatively: 6-Phospho-D-gluconate + NAD+ <=> D-Ribulose 5-phosphate + CO2 + NADH + H+ (R10221, EC 1.1.1.343). Catalysed by 6-phosphogluconate dehydrogenase: gndA.

## Biotin biosynthesis, pimeloyl-ACP/CoA => biotin (module M00123, complete in this genome)
(1) Pimeloyl-[acyl-carrier protein] <=> 8-Amino-7-oxononanoate. Pimeloyl-[acyl-carrier protein] + L-Alanine <=> 8-Amino-7-oxononanoate + Acyl-carrier protein + CO2 (R10124, EC 2.3.1.47). Catalysed by 8-amino-7-oxononanoate synthase: bioF (ABE954_15975).
(2) New starting compound: Pimeloyl-CoA <=> 8-Amino-7-oxononanoate. Pimeloyl-CoA + L-Alanine <=> 8-Amino-7-oxononanoate + CoA + CO2 (R03210, EC 2.3.1.47). Catalysed by 8-amino-7-oxononanoate synthase: bioF.
(3) 8-Amino-7-oxononanoate <=> 7,8-Diaminononanoate. S-Adenosyl-L-methionine + 8-Amino-7-oxononanoate <=> S-Adenosyl-4-methylthio-2-oxobutanoate + 7,8-Diaminononanoate (R03231, EC 2.6.1.62). Catalysed by adenosylmethionine---8-amino-7-oxononanoate aminotransferase: bioA (ABE954_15985).
(4) 7,8-Diaminononanoate <=> Dethiobiotin. ATP + 7,8-Diaminononanoate + CO2 <=> ADP + Orthophosphate + Dethiobiotin (R03182, EC 6.3.3.3). Catalysed by dethiobiotin synthetase: bioD (ABE954_11025), bioD (ABE954_15965).
(5) Dethiobiotin <=> Biotin. Dethiobiotin + Sulfur donor + 2 S-Adenosyl-L-methionine + 2 e- + 2 H+ <=> Biotin + 2 L-Methionine + 2 5'-Deoxyadenosine (R01078, EC 2.8.1.6). Catalysed by biotin synthase: bioB (ABE954_15980).

## Pyridoxal phosphate biosynthesis, erythrose-4P => pyridoxal-P (module M00124, complete in this genome)
(1) D-Erythrose 4-phosphate <=> 4-Phospho-D-erythronate. D-Erythrose 4-phosphate + NAD+ + H2O <=> 4-Phospho-D-erythronate + NADH + H+ (R01825, EC 1.2.1.72). Catalysed by D-erythrose 4-phosphate dehydrogenase: epd (ABE954_04135).
(2) 4-Phospho-D-erythronate <=> 2-Oxo-3-hydroxy-4-phosphobutanoate. Reaction R04210.
(3) 2-Oxo-3-hydroxy-4-phosphobutanoate <=> O-Phospho-4-hydroxy-L-threonine. O-Phospho-4-hydroxy-L-threonine + 2-Oxoglutarate <=> 2-Oxo-3-hydroxy-4-phosphobutanoate + L-Glutamate (R05085, EC 2.6.1.52). Catalysed by phosphoserine aminotransferase: serC (ABE954_14890).
(4) O-Phospho-4-hydroxy-L-threonine <=> 2-Amino-3-oxo-4-phosphonooxybutyrate. O-Phospho-4-hydroxy-L-threonine + NAD+ <=> 2-Amino-3-oxo-4-phosphonooxybutyrate + NADH + H+ (R05681, EC 1.1.1.262). Catalysed by 4-hydroxythreonine-4-phosphate dehydrogenase: pdxA (ABE954_17420).
(5) 2-Amino-3-oxo-4-phosphonooxybutyrate <=> 3-Amino-2-oxopropyl phosphate. 2-Amino-3-oxo-4-phosphonooxybutyrate <=> 3-Amino-2-oxopropyl phosphate + CO2 (R07406, EC 1.1.1.262). Catalysed by 4-hydroxythreonine-4-phosphate dehydrogenase: pdxA.
(6) 3-Amino-2-oxopropyl phosphate <=> Pyridoxine phosphate. Reaction R05838.
(7) Pyridoxine phosphate <=> Pyridoxal phosphate. Pyridoxine phosphate + Oxygen <=> Hydrogen peroxide + Pyridoxal phosphate (R00278, EC 1.4.3.5). Catalysed by pyridoxamine 5'-phosphate oxidase: pdxH (ABE954_12550).

## Pyrimidine deoxyribonucleotide biosynthesis, UDP => dTTP (module M00938, complete in this genome)
(1) UDP <=> dUDP. dUDP + Thioredoxin disulfide + H2O <=> Thioredoxin + UDP (R02018, EC 1.17.4.1). Catalysed by ribonucleoside-diphosphate reductase alpha chain: nrdA (ABE954_08945), nrdE (ABE954_16560).
(2) dUDP <=> dUTP. ATP + dUDP <=> ADP + dUTP (R02331, EC 2.7.4.6). Catalysed by nucleoside-diphosphate kinase: ndk.
(3) dUTP <=> dUMP. dUTP + H2O <=> dUMP + Diphosphate (R02100, EC 3.6.1.23). Catalysed by dUTP diphosphatase: dut (ABE954_21625).
(4) dUMP <=> dTMP. Reaction R02101 or R06613.
(5) dTMP <=> dTDP. ATP + dTMP <=> ADP + dTDP (R02094, EC 2.7.4.9). Catalysed by dTMP kinase: tmk (ABE954_09365).
(6) dTDP <=> dTTP. ATP + dTDP <=> ADP + dTTP (R02093, EC 2.7.4.6). Catalysed by nucleoside-diphosphate kinase: ndk.

## Shikimate pathway, phosphoenolpyruvate + erythrose-4P => chorismate (module M00022, complete in this genome)
(1) Phosphoenolpyruvate + D-Erythrose 4-phosphate <=> 2-Dehydro-3-deoxy-D-arabino-heptonate 7-phosphate. Reaction R01826.
(2) 2-Dehydro-3-deoxy-D-arabino-heptonate 7-phosphate <=> 3-Dehydroquinate. 2-Dehydro-3-deoxy-D-arabino-heptonate 7-phosphate <=> 3-Dehydroquinate + Orthophosphate (R03083, EC 4.2.3.4). Catalysed by 3-dehydroquinate synthase: aroB (ABE954_00430).
(3) 3-Dehydroquinate <=> 3-Dehydroshikimate. 3-Dehydroquinate <=> 3-Dehydroshikimate + H2O (R03084, EC 4.2.1.10). Catalysed by 3-dehydroquinate dehydratase II: aroQ (ABE954_18535).
(4) 3-Dehydroshikimate <=> Shikimate. Reaction R02413.
(5) Shikimate <=> Shikimate 3-phosphate. ATP + Shikimate <=> ADP + Shikimate 3-phosphate (R02412, EC 2.7.1.71). Catalysed by shikimate kinase: aroK (ABE954_00435), aroL (ABE954_04765).
(6) Shikimate 3-phosphate <=> 5-O-(1-Carboxyvinyl)-3-phosphoshikimate. Phosphoenolpyruvate + Shikimate 3-phosphate <=> Orthophosphate + 5-O-(1-Carboxyvinyl)-3-phosphoshikimate (R03460, EC 2.5.1.19). Catalysed by 3-phosphoshikimate 1-carboxyvinyltransferase: aroA (ABE954_14885).
(7) 5-O-(1-Carboxyvinyl)-3-phosphoshikimate <=> Chorismate. Reaction R01714.

## Pentose phosphate pathway, non-oxidative phase, fructose-6P => ribose-5P (module M00007, complete in this genome)
(1) D-Fructose 6-phosphate + D-Glyceraldehyde 3-phosphate <=> D-Erythrose 4-phosphate + D-Xylulose 5-phosphate (R01067, EC 2.2.1.1). Catalysed by transketolase: tkt (ABE954_04130), tkt (ABE954_13105).
(2) D-Erythrose 4-phosphate + D-Fructose 6-phosphate <=> Sedoheptulose 7-phosphate + D-Glyceraldehyde 3-phosphate. Sedoheptulose 7-phosphate + D-Glyceraldehyde 3-phosphate <=> D-Erythrose 4-phosphate + D-Fructose 6-phosphate (R08575, EC 2.2.1.2). Catalysed by transaldolase: tal (ABE954_03565).
(3) Sedoheptulose 7-phosphate + D-Glyceraldehyde 3-phosphate <=> D-Ribose 5-phosphate + D-Xylulose 5-phosphate (R01641, EC 2.2.1.1). Catalysed by transketolase: tkt.
(4) D-Xylulose 5-phosphate <=> D-Ribulose 5-phosphate. Reaction R01529.
(5) D-Ribulose 5-phosphate <=> D-Ribose 5-phosphate. D-Ribose 5-phosphate <=> D-Ribulose 5-phosphate (R01056, EC 5.3.1.6). Catalysed by ribose 5-phosphate isomerase A: rpiA (ABE954_07095); ribose 5-phosphate isomerase B: rpiB (ABE954_13100).

## Entner-Doudoroff pathway, glucose-6P => glyceraldehyde-3P + pyruvate (module M00008, complete in this genome)
(1) beta-D-Glucose 6-phosphate <=> D-Glucono-1,5-lactone 6-phosphate. Reaction R02736 (zwf), as in step 1 of module M00006.
(2) D-Glucono-1,5-lactone 6-phosphate <=> 6-Phospho-D-gluconate. Reaction R02035 (pgl), as in step 2 of module M00006.
(3) 6-Phospho-D-gluconate <=> 2-Dehydro-3-deoxy-6-phospho-D-gluconate. 6-Phospho-D-gluconate <=> 2-Dehydro-3-deoxy-6-phospho-D-gluconate + H2O (R02036, EC 4.2.1.12). Catalysed by phosphogluconate dehydratase: edd (ABE954_02210).
(4) 2-Dehydro-3-deoxy-6-phospho-D-gluconate <=> D-Glyceraldehyde 3-phosphate + Pyruvate (R05605, EC 4.1.2.14). Catalysed by 2-dehydro-3-deoxyphosphogluconate aldolase / (4S)-4-hydroxy-2-oxoglutarate aldolase: ABE954_02205.

## Isoleucine biosynthesis, threonine => 2-oxobutanoate => isoleucine (module M00570, complete in this genome)
(1) L-Threonine <=> 2-Oxobutanoate. L-Threonine <=> 2-Oxobutanoate + Ammonia (R00996, EC 4.3.1.19). Catalysed by threonine dehydratase: ilvA (ABE954_20740).
(2) 2-Oxobutanoate <=> (S)-2-Aceto-2-hydroxybutanoate. Pyruvate + 2-Oxobutanoate <=> (S)-2-Aceto-2-hydroxybutanoate + CO2 (R08648, EC 2.2.1.6). Catalysed by acetolactate synthase I/III small subunit: ilvN (ABE954_02770), ilvN (ABE954_06890); acetolactate synthase II small subunit: ilvM (ABE954_20755).
(3) (S)-2-Aceto-2-hydroxybutanoate <=> (R)-3-Hydroxy-3-methyl-2-oxopentanoate (R05069, EC 1.1.1.86). Catalysed by ketol-acid reductoisomerase: ilvC (ABE954_20730).
(4) (R)-3-Hydroxy-3-methyl-2-oxopentanoate => (R)-2,3-Dihydroxy-3-methylpentanoate. (R)-2,3-Dihydroxy-3-methylpentanoate + NADP+ <=> (R)-3-Hydroxy-3-methyl-2-oxopentanoate + NADPH + H+ (R05068, EC 1.1.1.86). Catalysed by ketol-acid reductoisomerase: ilvC.
(5) (R)-2,3-Dihydroxy-3-methylpentanoate <=> (S)-3-Methyl-2-oxopentanoic acid. Reaction R05070.
(6) (S)-3-Methyl-2-oxopentanoic acid <=> L-Isoleucine. Reaction R02199.

## Leucine biosynthesis, 2-oxoisovalerate => 2-oxoisocaproate (module M00432, complete in this genome)
(1) 3-Methyl-2-oxobutanoic acid + Acetyl-CoA <=> alpha-Isopropylmalate. alpha-Isopropylmalate + CoA <=> Acetyl-CoA + 3-Methyl-2-oxobutanoic acid + H2O (R01213, EC 2.3.3.13). Catalysed by 2-isopropylmalate synthase: leuA (ABE954_06870).
(2) alpha-Isopropylmalate => (2R,3S)-3-Isopropylmalate. alpha-Isopropylmalate <=> 2-Isopropylmaleate + H2O (R03968, EC 4.2.1.33). Catalysed by 3-isopropylmalate/(R)-2-methylmalate dehydratase small subunit: leuD (ABE954_06855). Then: (2R,3S)-3-Isopropylmalate <=> 2-Isopropylmaleate + H2O (R04001, EC 4.2.1.33). Catalysed by 3-isopropylmalate/(R)-2-methylmalate dehydratase small subunit: leuD.
(3) (2R,3S)-3-Isopropylmalate <=> 4-Methyl-2-oxopentanoate. (2R,3S)-3-Isopropylmalate + NAD+ <=> (2S)-2-Isopropyl-3-oxosuccinate + NADH + H+ (R04426, EC 1.1.1.85). Catalysed by 3-isopropylmalate dehydrogenase: leuB (ABE954_06865). Then: 4-Methyl-2-oxopentanoate + CO2 <=> (2S)-2-Isopropyl-3-oxosuccinate (R01652). Non-enzymatic.

## UDP-MurNAc biosynthesis, Fru-6P => UDP-MurNAc (module M00995, complete in this genome)
(1) D-Fructose 6-phosphate <=> D-Glucosamine 6-phosphate. L-Glutamine + D-Fructose 6-phosphate <=> L-Glutamate + D-Glucosamine 6-phosphate (R00768, EC 2.6.1.16). Catalysed by glutamine---fructose-6-phosphate transaminase (isomerizing): glmS (ABE954_00175).
(2) D-Glucosamine 6-phosphate <=> alpha-D-Glucosamine 1-phosphate. Reaction R02060.
(3) alpha-D-Glucosamine 1-phosphate <=> N-Acetyl-alpha-D-glucosamine 1-phosphate. Acetyl-CoA + alpha-D-Glucosamine 1-phosphate <=> CoA + N-Acetyl-alpha-D-glucosamine 1-phosphate (R05332, EC 2.3.1.157). Catalysed by bifunctional UDP-N-acetylglucosamine pyrophosphorylase / glucosamine-1-phosphate N-acetyltransferase: glmU (ABE954_00180).
(4) N-Acetyl-alpha-D-glucosamine 1-phosphate <=> UDP-N-acetyl-alpha-D-glucosamine. UTP + N-Acetyl-alpha-D-glucosamine 1-phosphate <=> Diphosphate + UDP-N-acetyl-alpha-D-glucosamine (R00416, EC 2.7.7.23). Catalysed by bifunctional UDP-N-acetylglucosamine pyrophosphorylase / glucosamine-1-phosphate N-acetyltransferase: glmU.
(5) UDP-N-acetyl-alpha-D-glucosamine <=> UDP-N-acetyl-3-(1-carboxyvinyl)-D-glucosamine. Phosphoenolpyruvate + UDP-N-acetyl-alpha-D-glucosamine <=> UDP-N-acetyl-3-(1-carboxyvinyl)-D-glucosamine + Orthophosphate (R00660, EC 2.5.1.7). Catalysed by UDP-N-acetylglucosamine 1-carboxyvinyltransferase: murA (ABE954_18360).
(6) UDP-N-acetyl-3-(1-carboxyvinyl)-D-glucosamine <=> UDP-N-acetylmuramate. Reaction R03191 or R03192.

## Phenylalanine biosynthesis, chorismate => phenylpyruvate => phenylalanine (module M00024, complete in this genome)
(1) Chorismate <=> Prephenate (R01715, EC 5.4.99.5). Catalysed by chorismate mutase / prephenate dehydratase: pheA (ABE954_04880); chorismate mutase / prephenate dehydrogenase: tyrA (ABE954_04870).
(2) Prephenate <=> Phenylpyruvate. Prephenate <=> Phenylpyruvate + H2O + CO2 (R01373, EC 4.2.1.51). Catalysed by chorismate mutase / prephenate dehydratase: pheA.
(3) Phenylpyruvate <=> L-Phenylalanine. L-Phenylalanine + 2-Oxoglutarate <=> Phenylpyruvate + L-Glutamate (R00694, EC 2.6.1.1). Catalysed by aspartate aminotransferase: ABE954_14775.

## Proline biosynthesis, glutamate => proline (module M00015, complete in this genome)
(1) L-Glutamate <=> L-Glutamyl 5-phosphate. ATP + L-Glutamate <=> ADP + L-Glutamyl 5-phosphate (R00239, EC 2.7.2.11). Catalysed by glutamate 5-kinase: proB (ABE954_04755).
(2) L-Glutamyl 5-phosphate <=> L-Glutamate 5-semialdehyde. L-Glutamate 5-semialdehyde + Orthophosphate + NADP+ <=> L-Glutamyl 5-phosphate + NADPH + H+ (R03313, EC 1.2.1.41). Catalysed by glutamate-5-semialdehyde dehydrogenase: proA (ABE954_04760).
(3) L-Glutamate 5-semialdehyde <=> (S)-1-Pyrroline-5-carboxylate. L-Glutamate 5-semialdehyde <=> (S)-1-Pyrroline-5-carboxylate + H2O (R03314). Non-enzymatic.
(4) (S)-1-Pyrroline-5-carboxylate <=> L-Proline. L-Proline + NADP+ <=> (S)-1-Pyrroline-5-carboxylate + NADPH + H+ (R01251, EC 1.5.1.2). Catalysed by pyrroline-5-carboxylate reductase: proC (ABE954_04580).

## Assimilatory sulfate reduction, sulfate => H2S (module M00176, complete in this genome)
(1) Sulfate <=> Adenylyl sulfate. ATP + Sulfate <=> Diphosphate + Adenylyl sulfate (R00529, EC 2.7.7.4). Catalysed by sulfate adenylyltransferase subunit 1: cysN (ABE954_05005); sulfate adenylyltransferase subunit 2: cysD (ABE954_05000).
(2) Adenylyl sulfate <=> 3'-Phosphoadenylyl sulfate. ATP + Adenylyl sulfate <=> ADP + 3'-Phosphoadenylyl sulfate (R00509, EC 2.7.1.25). Catalysed by adenylylsulfate kinase: cysC (ABE954_05010).
(3) 3'-Phosphoadenylyl sulfate <=> Sulfite. Reaction R02021.
(4) Sulfite <=> Hydrogen sulfide. Hydrogen sulfide + 3 NADP+ + 3 H2O <=> Sulfite + 3 NADPH + 3 H+ (R00858, EC 1.8.1.2). Catalysed by sulfite reductase (NADPH) flavoprotein alpha-component: cysJ (ABE954_04980); sulfite reductase (NADPH) hemoprotein beta-component: cysI (ABE954_04985).

## Cysteine biosynthesis, serine => cysteine (module M00021, complete in this genome)
(1) L-Serine <=> O-Acetyl-L-serine. L-Serine + Acetyl-CoA <=> O-Acetyl-L-serine + CoA (R00586, EC 2.3.1.30). Catalysed by serine O-acetyltransferase: cysE (ABE954_21465).
(2) O-Acetyl-L-serine + Hydrogen sulfide <=> L-Cysteine. O-Acetyl-L-serine + Hydrogen sulfide <=> L-Cysteine + Acetate (R00897, EC 2.5.1.47). Catalysed by cysteine synthase: cysK (ABE954_08320).

## Adenine ribonucleotide biosynthesis, IMP => ADP,ATP (module M00049, complete in this genome)
(1) IMP <=> N6-(1,2-Dicarboxyethyl)-AMP. Reaction R01135.
(2) N6-(1,2-Dicarboxyethyl)-AMP <=> AMP. N6-(1,2-Dicarboxyethyl)-AMP <=> Fumarate + AMP (R01083, EC 4.3.2.2). Catalysed by adenylosuccinate lyase: purB.
(3) AMP => ADP. Reaction R00127 or R00333.
(4) ADP <=> ATP. ATP + NDP <=> ADP + Nucleoside triphosphate (R00331, EC 2.7.4.6). Catalysed by nucleoside-diphosphate kinase: ndk.

## CMP-KDO biosynthesis, ribulose-5P => CMP-KDO (module M00063, complete in this genome)
(1) D-Ribulose 5-phosphate <=> D-Arabinose 5-phosphate. Reaction R01530.
(2) D-Arabinose 5-phosphate <=> 3-Deoxy-D-manno-octulosonate 8-phosphate. Reaction R03254.
(3) 3-Deoxy-D-manno-octulosonate 8-phosphate <=> 3-Deoxy-D-manno-octulosonate. 3-Deoxy-D-manno-octulosonate 8-phosphate + H2O <=> 3-Deoxy-D-manno-octulosonate + Orthophosphate (R03350, EC 3.1.3.45). Catalysed by 3-deoxy-D-manno-octulosonate 8-phosphate phosphatase (KDO 8-P phosphatase): kdsC (ABE954_18400).
(4) 3-Deoxy-D-manno-octulosonate <=> CMP-3-deoxy-D-manno-octulosonate. CTP + 3-Deoxy-D-manno-octulosonate <=> Diphosphate + CMP-3-deoxy-D-manno-octulosonate (R03351, EC 2.7.7.38). Catalysed by 3-deoxy-manno-octulosonate cytidylyltransferase (CMP-KDO synthetase): kdsB (ABE954_14830).

## Glutathione biosynthesis, glutamate => glutathione (module M00118, complete in this genome)
(1) L-Glutamate <=> gamma-L-Glutamyl-L-cysteine. ATP + L-Glutamate + L-Cysteine <=> ADP + Orthophosphate + gamma-L-Glutamyl-L-cysteine (R00894, EC 6.3.2.2). Catalysed by glutamate---cysteine ligase: gshA (ABE954_04820).
(2) gamma-L-Glutamyl-L-cysteine <=> Glutathione. ATP + gamma-L-Glutamyl-L-cysteine + Glycine <=> ADP + Orthophosphate + Glutathione (R00497, EC 6.3.2.3). Catalysed by glutathione synthase: gshB (ABE954_04620).

## Phosphate acetyltransferase-acetate kinase pathway, acetyl-CoA => acetate (module M00579, complete in this genome)
(1) Acetyl-CoA <=> Acetyl phosphate. Acetyl-CoA + Orthophosphate <=> CoA + Acetyl phosphate (R00230, EC 2.3.1.8). Catalysed by phosphate acetyltransferase: pta (ABE954_08755); putative phosphotransacetylase: pduL (ABE954_19080).
(2) Acetyl phosphate <=> Acetate. ATP + Acetate <=> ADP + Acetyl phosphate (R00315, EC 2.7.2.1). Catalysed by acetate kinase: ackA (ABE954_08760).

## Phosphatidylethanolamine (PE) biosynthesis, PA => PS => PE (module M00093, complete in this genome)
(1) Phosphatidate <=> CDP-diacylglycerol. Reaction R01799.
(2) CDP-diacylglycerol <=> Phosphatidylserine. CDP-diacylglycerol + L-Serine <=> CMP + Phosphatidylserine (R01800, EC 2.7.8.8). Catalysed by CDP-diacylglycerol---serine O-phosphatidyltransferase: pssA (ABE954_16635).
(3) Phosphatidylserine <=> Phosphatidylethanolamine. Phosphatidylserine <=> Phosphatidylethanolamine + CO2 (R02055, EC 4.1.1.65). Catalysed by phosphatidylserine decarboxylase: asd (ABE954_20465).

## Lipoic acid biosynthesis, plants and bacteria, octanoyl-ACP => dihydrolipoyl-E2/H (module M00881, complete in this genome)
(1) Octanoyl-[acp] <=> [Lipoyl-carrier protein E2]-N6-octanoyl-L-lysine. Reaction R12427.
(2) [Lipoyl-carrier protein E2]-N6-octanoyl-L-lysine <=> Enzyme N6-(dihydrolipoyl)lysine. [Lipoyl-carrier protein E2]-N6-octanoyl-L-lysine + [Fe-S] cluster scaffold protein carrying a [4Fe-4S]2+ cluster + 2 S-Adenosyl-L-methionine + 2 Reduced [2Fe-2S] ferredoxin + 8 H+ <=> Enzyme N6-(dihydrolipoyl)lysine + [Fe-S] cluster scaffold protein + 2 Hydrogen sulfide + 4 Fe2+ + 2 L-Methionine + 2 5'-Deoxyadenosine + 2 Oxidized [2Fe-2S] ferredoxin (R12423, EC 2.8.1.8). Catalysed by lipoyl synthase: lipA (ABE954_16535).
(3) From the substrate of step 1: Octanoyl-[acp] <=> [Glycine cleavage system H]-N6-octanoyl-L-lysine. Reaction R12428.
(4) [Glycine cleavage system H]-N6-octanoyl-L-lysine <=> Dihydrolipoylprotein. [Glycine cleavage system H]-N6-octanoyl-L-lysine + [Fe-S] cluster scaffold protein carrying a [4Fe-4S]2+ cluster + 2 S-Adenosyl-L-methionine + 2 Reduced [2Fe-2S] ferredoxin + 8 H+ <=> Dihydrolipoylprotein + [Fe-S] cluster scaffold protein + 2 Hydrogen sulfide + 4 Fe2+ + 2 L-Methionine + 2 5'-Deoxyadenosine + 2 Oxidized [2Fe-2S] ferredoxin (R12424, EC 2.8.1.8). Catalysed by lipoyl synthase: lipA.

## Proline degradation, proline => glutamate (module M00970, complete in this genome)
(1) L-Proline <=> (S)-1-Pyrroline-5-carboxylate. L-Proline + Quinone <=> (S)-1-Pyrroline-5-carboxylate + Hydroquinone (R01253, EC 1.5.5.2). Catalysed by RHH-type transcriptional regulator, proline utilization regulon repressor / proline dehydrogenase / delta 1-pyrroline-5-carboxylate dehydrogenase: putA (ABE954_13940).
(2) (S)-1-Pyrroline-5-carboxylate <=> L-Glutamate 5-semialdehyde. L-Glutamate 5-semialdehyde <=> (S)-1-Pyrroline-5-carboxylate + H2O (R03314). Non-enzymatic.
(3) L-Glutamate 5-semialdehyde <=> L-Glutamate. L-Glutamate 5-semialdehyde + NADP+ + H2O <=> L-Glutamate + NADPH + H+ (R13148, EC 1.2.1.88). Catalysed by RHH-type transcriptional regulator, proline utilization regulon repressor / proline dehydrogenase / delta 1-pyrroline-5-carboxylate dehydrogenase: putA.

## GDP-Man biosynthesis, Fru-6P => GDP-Man (module M01000, complete in this genome)
(1) D-Fructose 6-phosphate <=> D-Mannose 6-phosphate. Reaction R00772.
(2) D-Mannose 6-phosphate <=> D-Mannose 1-phosphate (R01818, EC 5.4.2.8). Catalysed by phosphomannomutase: ABE954_21405.
(3) D-Mannose 1-phosphate <=> GDP-mannose. GTP + D-Mannose 1-phosphate <=> Diphosphate + GDP-mannose (R00885, EC 2.7.7.13). Catalysed by mannose-1-phosphate guanylyltransferase: ABE954_21400.

## Tetrahydrofolate biosynthesis, GTP => THF (module M00126, partly present)
(1) GTP <=> Formamidopyrimidine nucleoside triphosphate. Reaction R00428 (folE2), as in step 1 of module M00988.
(2) Formamidopyrimidine nucleoside triphosphate <=> 2,5-Diaminopyrimidine nucleoside triphosphate. Reaction R05046 (folE2), as in step 2 of module M00988.
(3) 2,5-Diaminopyrimidine nucleoside triphosphate <=> 2,5-Diamino-6-(5'-triphosphoryl-3',4'-trihydroxy-2'-oxopentyl)-amino-4-oxopyrimidine. Reaction R05048 (folE2), as in step 3 of module M00988.
(4) 2,5-Diamino-6-(5'-triphosphoryl-3',4'-trihydroxy-2'-oxopentyl)-amino-4-oxopyrimidine <=> 7,8-Dihydroneopterin 3'-triphosphate. Reaction R04639 (folE2), as in step 4 of module M00988.
(5) 7,8-Dihydroneopterin 3'-triphosphate <=> Dihydroneopterin phosphate. Reaction R04638.
(6) Dihydroneopterin phosphate <=> 7,8-Dihydroneopterin. Reaction R04621.
  Alternative to steps 5-6: 7,8-Dihydroneopterin 3'-triphosphate <=> 7,8-Dihydroneopterin. 7,8-Dihydroneopterin 3'-triphosphate + 3 H2O <=> 7,8-Dihydroneopterin + 3 Orthophosphate (R04620, EC 3.1.3.1). Catalysed by alkaline phosphatase: phoA (ABE954_03070).
(7) 7,8-Dihydroneopterin <=> 6-(Hydroxymethyl)-7,8-dihydropterin. 7,8-Dihydroneopterin <=> Glycolaldehyde + 6-(Hydroxymethyl)-7,8-dihydropterin (R03504, EC 4.1.2.25). Catalysed by 7,8-dihydroneopterin aldolase/epimerase/oxygenase: folB (ABE954_17565).
(8) 6-(Hydroxymethyl)-7,8-dihydropterin <=> 6-Hydroxymethyl-7,8-dihydropterin diphosphate. ATP + 6-(Hydroxymethyl)-7,8-dihydropterin <=> AMP + 6-Hydroxymethyl-7,8-dihydropterin diphosphate (R03503, EC 2.7.6.3). Catalysed by 2-amino-4-hydroxy-6-hydroxymethyldihydropteridine diphosphokinase: folK (ABE954_05665).
(9) From the product of step 7: 6-(Hydroxymethyl)-7,8-dihydropterin <=> Dihydropteroate. 6-(Hydroxymethyl)-7,8-dihydropterin + 4-Aminobenzoate <=> Dihydropteroate + H2O (R03066, EC 2.5.1.15). Catalysed by dihydropteroate synthase: folP (ABE954_20160).
(10) From the product of step 8: 6-Hydroxymethyl-7,8-dihydropterin diphosphate <=> Dihydropteroate. 6-Hydroxymethyl-7,8-dihydropterin diphosphate + 4-Aminobenzoate <=> Diphosphate + Dihydropteroate (R03067, EC 2.5.1.15). Catalysed by dihydropteroate synthase: folP.
(11) Dihydropteroate <=> Dihydrofolate. Reaction R02237.
(12) Dihydrofolate <=> Tetrahydrofolate. Tetrahydrofolate + NAD+ <=> Dihydrofolate + NADH + H+ (R00936, EC 1.5.1.3). Catalysed by dihydrofolate reductase: folA (ABE954_17440). Alternatively: Tetrahydrofolate + NADP+ <=> Dihydrofolate + NADPH + H+ (R00939, EC 1.5.1.3). Catalysed by dihydrofolate reductase: folA.

## Pentose phosphate pathway (Pentose phosphate cycle) (module M00004, partly present)
(1) beta-D-Glucose 6-phosphate <=> D-Glucono-1,5-lactone 6-phosphate. Reaction R02736 (zwf), as in step 1 of module M00006. Alternatively: Reaction R10907 (zwf), as in step 1 of module M00006.
(2) D-Glucono-1,5-lactone 6-phosphate <=> 6-Phospho-D-gluconate. Reaction R02035 (pgl), as in step 2 of module M00006.
(3) 6-Phospho-D-gluconate <=> D-Ribulose 5-phosphate. Reaction R01528 (gndA), as in step 3 of module M00006. Alternatively: Reaction R10221 (gndA), as in step 3 of module M00006.
(4) D-Ribulose 5-phosphate <=> D-Xylulose 5-phosphate. Reaction R01529.
(5) From the product of step 3: D-Ribulose 5-phosphate <=> D-Ribose 5-phosphate. Reaction R01056 (rpiA, rpiB), as in step 5 of module M00007.
(6) D-Ribose 5-phosphate + D-Xylulose 5-phosphate <=> Sedoheptulose 7-phosphate + D-Glyceraldehyde 3-phosphate. Reaction R01641 (tkt), as in step 3 of module M00007.
(7) Sedoheptulose 7-phosphate + D-Glyceraldehyde 3-phosphate <=> D-Erythrose 4-phosphate + D-Fructose 6-phosphate. Reaction R08575 (tal), as in step 2 of module M00007.
(8) D-Erythrose 4-phosphate + D-Xylulose 5-phosphate <=> D-Fructose 6-phosphate + D-Glyceraldehyde 3-phosphate. Reaction R01067 (tkt), as in step 1 of module M00007.
(9) D-Fructose 6-phosphate <=> alpha-D-Glucose 6-phosphate. alpha-D-Glucose 6-phosphate <=> D-Fructose 6-phosphate (R13199, EC 5.3.1.9). Catalysed by glucose-6-phosphate isomerase: pgi (ABE954_02260).
(10) alpha-D-Glucose 6-phosphate <=> beta-D-Glucose 6-phosphate (R02739, EC 5.3.1.9). Catalysed by glucose-6-phosphate isomerase: pgi.

## Deoxyribonucleotide biosynthesis, ADP/GDP/CDP/UDP => dATP/dGTP/dCTP/dUTP (module M00053, partly present)
(1) ADP <=> dADP. dADP + Thioredoxin disulfide + H2O <=> Thioredoxin + ADP (R02017, EC 1.17.4.1). Catalysed by ribonucleoside-diphosphate reductase alpha chain: nrdA, nrdE.
(2) dADP <=> dATP. ATP + dADP <=> ADP + dATP (R01137, EC 2.7.4.6). Catalysed by nucleoside-diphosphate kinase: ndk.
(3) New starting compound: GDP <=> dGDP. dGDP + Thioredoxin disulfide + H2O <=> GDP + Thioredoxin (R02019, EC 1.17.4.1). Catalysed by ribonucleoside-diphosphate reductase alpha chain: nrdA, nrdE.
(4) dGDP <=> dGTP. ATP + dGDP <=> ADP + dGTP (R01857, EC 2.7.4.6). Catalysed by nucleoside-diphosphate kinase: ndk.
(5) New starting compound: CDP <=> dCDP. dCDP + Thioredoxin disulfide + H2O <=> Thioredoxin + CDP (R02024, EC 1.17.4.1). Catalysed by ribonucleoside-diphosphate reductase alpha chain: nrdA, nrdE.
(6) dCDP <=> dCTP. ATP + dCDP <=> ADP + dCTP (R02326, EC 2.7.4.6). Catalysed by nucleoside-diphosphate kinase: ndk.
(7) New starting compound: UDP <=> dUDP. Reaction R02018 (nrdA, nrdE), as in step 1 of module M00938.
(8) dUDP <=> dUTP. Reaction R02331 (ndk), as in step 2 of module M00938.

## Heme biosynthesis, plants and bacteria, glutamate => heme (module M00121, partly present)
(1) L-Glutamate <=> L-Glutamyl-tRNA(Glu). tRNA(Glu) + L-Glutamate + ATP <=> L-Glutamyl-tRNA(Glu) + Diphosphate + AMP (R05578, EC 6.1.1.17). Catalysed by glutamyl-tRNA synthetase: gltX (ABE954_08370).
(2) L-Glutamyl-tRNA(Glu) <=> (S)-4-Amino-5-oxopentanoate. L-Glutamyl-tRNA(Glu) + NADPH + H+ <=> (S)-4-Amino-5-oxopentanoate + tRNA(Glu) + NADP+ (R04109, EC 1.2.1.70). Catalysed by glutamyl-tRNA reductase: hemA (ABE954_12160).
(3) (S)-4-Amino-5-oxopentanoate <=> 5-Aminolevulinate. Reaction R02272.
(4) 5-Aminolevulinate <=> Porphobilinogen. 2 5-Aminolevulinate <=> Porphobilinogen + 2 H2O (R00036, EC 4.2.1.24). Catalysed by porphobilinogen synthase: hemB (ABE954_10880).
(5) Porphobilinogen <=> Hydroxymethylbilane. 4 Porphobilinogen + H2O <=> Hydroxymethylbilane + 4 Ammonia (R00084, EC 2.5.1.61). Catalysed by hydroxymethylbilane synthase: hemC (ABE954_20590).
(6) Hydroxymethylbilane <=> Uroporphyrinogen III. Reaction R03165.
(7) Uroporphyrinogen III <=> Coproporphyrinogen III. Uroporphyrinogen III <=> Coproporphyrinogen III + 4 CO2 (R03197, EC 4.1.1.37). Catalysed by uroporphyrinogen decarboxylase: hemE (ABE954_02130).
(8) Coproporphyrinogen III <=> Protoporphyrinogen IX. Coproporphyrinogen III + Oxygen <=> Protoporphyrinogen IX + 2 CO2 + 2 H2O (R03220, EC 1.3.3.3). Catalysed by coproporphyrinogen III oxidase: hemF (ABE954_08260). Alternatively: Coproporphyrinogen III + 2 S-Adenosyl-L-methionine <=> Protoporphyrinogen IX + 2 CO2 + 2 L-Methionine + 2 5'-Deoxyadenosine (R06895, EC 1.3.98.3). Catalysed by oxygen-independent coproporphyrinogen III oxidase: hemN (ABE954_01470).
(9) Protoporphyrinogen IX <=> Protoporphyrin. Protoporphyrinogen IX + 3 Quinone <=> Protoporphyrin + 3 Hydroquinone (R09489, EC 1.3.5.3). Catalysed by menaquinone-dependent protoporphyrinogen oxidase: hemG (ABE954_02965).
(10) Protoporphyrin <=> Heme. Reaction R00310.

## Glycolysis (Embden-Meyerhof pathway), glucose => pyruvate (module M00001, partly present)
(1) alpha-D-Glucose <=> alpha-D-Glucose 6-phosphate. Reaction R01786 or R02189 or R09085.
(2) alpha-D-Glucose 6-phosphate <=> D-Fructose 6-phosphate. Reaction R13199 (pgi), as in step 9 of module M00004.
(3) D-Fructose 6-phosphate <=> D-Fructose 1,6-bisphosphate. ATP + D-Fructose 6-phosphate <=> ADP + D-Fructose 1,6-bisphosphate (R00756, EC 2.7.1.11). Catalysed by 6-phosphofructokinase 1: pfkA (ABE954_21335).
(4) D-Fructose 1,6-bisphosphate <=> Glycerone phosphate + D-Glyceraldehyde 3-phosphate. Reaction R01068.
(5) Glycerone phosphate <=> D-Glyceraldehyde 3-phosphate. Reaction R01015 (tpiA), as in step 6 of module M00003.
(6) D-Glyceraldehyde 3-phosphate <=> 3-Phospho-D-glyceroyl phosphate. Reaction R01061 (gapA), as in step 5 of module M00003.
(7) 3-Phospho-D-glyceroyl phosphate <=> 3-Phospho-D-glycerate. Reaction R01512 (pgk), as in step 4 of module M00003.
(8) 3-Phospho-D-glycerate <=> 2-Phospho-D-glycerate. Reaction R01518 (gpmA, gpmB), as in step 3 of module M00003.
(9) 2-Phospho-D-glycerate <=> Phosphoenolpyruvate. Reaction R00658.
(10) Phosphoenolpyruvate <=> Pyruvate. ATP + Pyruvate <=> ADP + Phosphoenolpyruvate (R00200, EC 2.7.1.40). Catalysed by pyruvate kinase: pyk (ABE954_11925), pykF (ABE954_12645).

## Phenylacetate degradation, phenylaxetate => acetyl-CoA/succinyl-CoA (module M00878, partly present)
(1) Phenylacetic acid <=> Phenylacetyl-CoA. ATP + Phenylacetic acid + CoA <=> AMP + Diphosphate + Phenylacetyl-CoA (R02539, EC 6.2.1.30). Catalysed by phenylacetate-CoA ligase: paaK (ABE954_01220).
(2) Phenylacetyl-CoA <=> 2-(1,2-Epoxy-1,2-dihydrophenyl)acetyl-CoA. Phenylacetyl-CoA + Oxygen + NADPH + H+ <=> 2-(1,2-Epoxy-1,2-dihydrophenyl)acetyl-CoA + H2O + NADP+ (R09838, EC 1.14.13.149). Catalysed by ring-1,2-phenylacetyl-CoA epoxidase subunit PaaA: paaA (ABE954_01270); ring-1,2-phenylacetyl-CoA epoxidase subunit PaaB: paaB (ABE954_01265); ring-1,2-phenylacetyl-CoA epoxidase subunit PaaC: paaC (ABE954_01260); ring-1,2-phenylacetyl-CoA epoxidase subunit PaaD: paaD (ABE954_01255); ring-1,2-phenylacetyl-CoA epoxidase subunit PaaE: paaE (ABE954_01250).
